Path2Models BMID000000141579: Purine metabolism
Organism: Pseudomonas entomophila (strain L48)
103 reactions and 139 genes.
The model assigns no subsystems; reactions are grouped by the KEGG pathway of their KEGG reaction, so a group may be only a fragment of its pathway. Arrows are two-way because the pipeline did not curate directions.

1. ATP:pyruvate 2-O-phosphotransferase, EC 2.7.1.40
   pyruvate + ATP ⇌ H(+) + ADP + phosphoenolpyruvate  (intracellular)
   Genes: pyk [PSEEN1147] or pyk [PSEEN1668] or ndk [PSEEN1017] or ppsA [PSEEN1742] or MetaCyc_GJB8_1077_MONOMER or MetaCyc_GJB8_1572_MONOMER

2. GTP:pyruvate 2-O-phosphotransferase, EC 2.7.1.40
   H(+) + pyruvate + GTP ⇌ H(+) + GDP(2-) + phosphoenolpyruvate  (intracellular)
   Genes: pyk [PSEEN1147] or pyk [PSEEN1668] or ndk [PSEEN1017]

3. 2'-Deoxyguanosine 5'-diphosphate:oxidized-thioredoxin 2'-oxidoreductase, EC 1.17.4.1
   thioredoxin + GDP(2-) ⇌ thioredoxin disulfide + H2O + dGDP  (intracellular)
   Genes: PSEEN_RS06205 [PSEEN1335] or PSEEN_RS06210 [PSEEN1337]

4. ATP:dGMP phosphotransferase, EC 2.7.4.12, 2.7.4.8
   dGDP + ADP ⇌ ATP + dGMP(2-)  (intracellular)
   Genes: gmk [PSEEN5441]

5. 2'-Deoxyguanosine 5'-monophosphate phosphohydrolase, EC 3.1.3.2, 3.1.3.31, 3.1.3.5, 3.1.3.6, 3.6.1.11
   H2O + dGMP(2-) ⇌ 2'-deoxyguanosine + phosphate  (intracellular)
   Genes: PSEEN_RS09030 [PSEEN1936] or surE [PSEEN4192]

6. dGTP triphosphohydrolase, EC 3.1.5.1
   H2O + dGTP(3-) ⇌ H(+) + triphosphate(4-) + 2'-deoxyguanosine  (intracellular)
   Genes: PSEEN_RS17350 [PSEEN3766] or MetaCyc_GJB8_3564_MONOMER

7. ATP:deoxyguanosine 5'-phosphotransferase, EC 2.7.1.113, 2.7.1.74
   H(+) + dGMP(2-) + ADP ⇌ ATP + 2'-deoxyguanosine  (intracellular)
   Genes: PSEEN_RS09030 [PSEEN1936] or surE [PSEEN4192]

8. Deoxyguanosine:orthophosphate ribosyltransferase, EC 2.4.2.1, 2.4.2.4
   guanine + 2-deoxy-alpha-D-ribose 1-phosphate(2-) ⇌ 2'-deoxyguanosine + phosphate  (intracellular)

9. 2'-Deoxyguanosine 5'-triphosphate diphosphohydrolase, EC 3.5.4.25, 3.6.1.-, 3.6.1.19, 3.6.1.23, 3.6.1.55, 3.6.1.56
   H2O + dGTP(3-) ⇌ H(+) + diphosphate(3-) + dGMP(2-)  (intracellular)
   Genes: rdgB [PSEEN0312]

10. 5-phosphoribosylamine:diphosphate phospho-alpha-D-ribosyltransferase (glutamate-amidating), EC 2.4.2.14
   H2O + L-glutamine zwitterion + 5-phosphoribosyl diphosphate ⇌ diphosphate(3-) + 5-phosphonato-D-ribosylaminium(1-) + L-glutamate  (intracellular)
   Genes: purF [PSEEN1695] or MetaCyc_GJB8_1598_MONOMER

11. Xanthosine-5'-phosphate:L-glutamine amido-ligase (AMP-forming), EC 6.3.4.1, 6.3.5.2
   H2O + 5'-xanthylate(2-) + ATP + L-glutamine zwitterion ⇌ 2 H(+) + diphosphate(3-) + GMP(3-) + AMP + L-glutamate  (intracellular)
   Genes: PSEEN_RS07150 [PSEEN1544] or guaA [PSEEN4392] or MetaCyc_GJB8_3809_MONOMER or MetaCyc_GJB8_5165_MONOMER or MetaCyc_GJB8_1446_MONOMER or MetaCyc_GJB8_4171_MONOMER

12. 5'-Phosphoribosylformylglycinamide:L-glutamine amido-ligase (ADP-forming), EC 6.3.5.3
   H2O + ATP + L-glutamine zwitterion + N(2)-formyl-N(1)-(5-phospho-D-ribosyl)glycinamide(2-) ⇌ H(+) + 2-(Formamido)-N1-(5-prime-phosphoribosyl)acetamidine + ADP + L-glutamate + phosphate  (intracellular)
   Genes: purL [PSEEN4386] or MetaCyc_GJB8_4166_MONOMER

13. 2-(Formamido)-N1-(5-phosphoribosyl)acetamidine cyclo-ligase (ADP-forming), EC 6.3.3.1
   H(+) + ATP + 2-(Formamido)-N1-(5-prime-phosphoribosyl)acetamidine ⇌ H(+) + 5-amino-1-(5-phosphonato-D-ribosyl)imidazol-3-ium + ADP + phosphate  (intracellular)
   Genes: purM [PSEEN1370] or MetaCyc_GJB8_1285_MONOMER

14. 5-amino-1-(5-phospho-D-ribosyl)imidazole:carbon-dioxide ligase (ADP-forming), EC 6.3.4.18
   2 H(+) + 5-carboxylatoamino-1-(5-O-phosphonato-D-ribosyl)imidazole(3-) + ADP + phosphate ⇌ ATP + 5-amino-1-(5-phosphonato-D-ribosyl)imidazol-3-ium + bicarbonate  (intracellular)
   Genes: PSEEN_RS25345 [PSEEN5479] or MetaCyc_GJB8_5201_MONOMER

15. 1-(5-phospho-D-ribosyl)-5-amino-4-imidazolecarboxylate carboxy-lyase, EC 4.1.1.21
   2 H(+) + 5-amino-1-(5-phosphonato-D-ribosyl)imidazole-4-carboxylate ⇌ CO(2) + 5-amino-1-(5-phosphonato-D-ribosyl)imidazol-3-ium  (intracellular)
   Genes: MetaCyc_GJB8_4046_MONOMER or MetaCyc_GJB8_5201_MONOMER or MetaCyc_GJB8_5202_MONOMER

16. Urea amidohydrolase, EC 3.5.1.5
   2 H(+) + urea + H2O ⇌ CO(2) + 2 NH4(+)  (intracellular)
   Genes: PSEEN_RS09745 [PSEEN2094] or PSEEN_RS09750 [PSEEN2095] or ureC [PSEEN2096] or MetaCyc_GJB8_1986_MONOMER or MetaCyc_GJB8_1987_MONOMER or MetaCyc_GJB8_1988_MONOMER

17. (S)-ureidoglycolate amidohydrolase (decarboxylating), EC 3.5.3.19
   2 H(+) + H2O + (-)-ureidoglycolate ⇌ CO(2) + 2 NH4(+) + glyoxylate  (intracellular)
   Genes: PSEEN_RS07845 [PSEEN1683] or MetaCyc_GJB8_1586_MONOMER

18. ATP:carbamate phosphotransferase, EC 2.7.2.2
   2 H(+) + carbamoyl phosphate(2-) + ADP ⇌ CO(2) + NH4(+) + ATP  (intracellular)
   Genes: arcC [PSEEN4430] or MetaCyc_GJB8_4208_MONOMER

19. allantoate amidinohydrolase (decarboxylating), EC 3.5.3.9
   2 H(+) + H2O + allantoate ⇌ CO(2) + NH4(+) + (S)-2-ureidoglycine  (intracellular)
   Genes: MetaCyc_GJB8_3086_MONOMER

20. Ureidoglycine aminohydrolase, EC 3.5.3.-, 3.5.3.9
   H2O + (S)-2-ureidoglycine ⇌ NH4(+) + (-)-ureidoglycolate  (intracellular)
   Genes: PSEEN_RS13540 [PSEEN2925] or MetaCyc_GJB8_2773_MONOMER

21. Deoxyadenosine aminohydrolase, EC 3.5.4.17, 3.5.4.4
   H(+) + H2O + 2'-deoxyadenosine ⇌ NH4(+) + 2'-deoxyinosine  (intracellular)
   Genes: PSEEN_RS03145 [PSEEN0674] or MetaCyc_GJB8_631_MONOMER

22. Deoxyinosine:orthophosphate ribosyltransferase, EC 2.4.2.1, 2.4.2.4
   hypoxanthine + 2-deoxy-alpha-D-ribose 1-phosphate(2-) ⇌ phosphate + 2'-deoxyinosine  (intracellular)

23. Adenosine aminohydrolase, EC 3.5.4.4
   H(+) + H2O + adenosine ⇌ NH4(+) + inosine  (intracellular)
   Genes: PSEEN_RS03145 [PSEEN0674] or MetaCyc_GJB8_631_MONOMER

24. Inosine 5'-monophosphate phosphohydrolase, EC 3.1.3.1, 3.1.3.31, 3.1.3.5
   inosine + phosphate ⇌ IMP(2-) + H2O  (intracellular)
   Genes: PSEEN_RS09030 [PSEEN1936] or surE [PSEEN4192] or MetaCyc_GJB8_1833_MONOMER

25. IMP:L-aspartate ligase (GDP-forming), EC 6.3.4.4
   H(+) + IMP(2-) + L-aspartate(1-) + GTP ⇌ 2 H(+) + GDP(2-) + N(6)-(1,2-dicarboxylatoethyl)-AMP(4-) + phosphate  (intracellular)
   Genes: PSEEN_RS22835 [PSEEN4938] or MetaCyc_GJB8_4690_MONOMER

26. N6-(1,2-dicarboxyethyl)AMP AMP-lyase (fumarate-forming), EC 4.3.2.2
   AMP + fumarate(2-) ⇌ N(6)-(1,2-dicarboxylatoethyl)-AMP(4-)  (intracellular)
   Genes: purB [PSEEN2198] or MetaCyc_GJB8_2084_MONOMER

27. ATP:GMP phosphotransferase, EC 2.7.4.8
   H(+) + GMP(3-) + ATP ⇌ GDP(2-) + ADP  (intracellular)
   Genes: gmk [PSEEN5441] or MetaCyc_GJB8_5163_MONOMER

28. guanosine-3',5'-bis(diphosphate) 3'-diphosphohydrolase, EC 3.1.7.2
   H(+) + guanosine 3',5'-bis(diphosphate) + H2O ⇌ diphosphate(3-) + GDP(2-)  (intracellular)
   Genes: spoT [PSEEN5447] or MetaCyc_GJB8_5169_MONOMER

29. polyribonucleotide:phosphate guanylyltransferase, EC 2.7.7.8
   A 3'-phosphopolynucleotide + phosphate ⇌ GDP(2-) + A 3'-phosphopolynucleotide  (intracellular)
   Genes: pnp [PSEEN0799]

30. polyribonucleotide:phosphate adenylyltransferase, EC 2.7.7.8
   A 3'-phosphopolynucleotide + phosphate ⇌ A 3'-phosphopolynucleotide + ADP  (intracellular)
   Genes: pnp [PSEEN0799]

31. ATP:polynucleotide adenylyltransferase, EC 2.7.7.19, 2.7.7.48, 2.7.7.6
   ATP + A 3'-phosphopolynucleotide ⇌ diphosphate(3-) + A 3'-phosphopolynucleotide  (intracellular)
   Genes: rpoB [PSEEN0482] or rpoC [PSEEN0483] or PSEEN_RS02400 [PSEEN0514] or rpoZ [PSEEN5446]

32. GTP:RNA guanylyltransferase (DNA-directed), EC 2.7.7.48, 2.7.7.6
   A 3'-phosphopolynucleotide + GTP ⇌ diphosphate(3-) + A 3'-phosphopolynucleotide  (intracellular)
   Genes: rpoB [PSEEN0482] or rpoC [PSEEN0483] or PSEEN_RS02400 [PSEEN0514] or rpoZ [PSEEN5446]

33. ATP diphosphate-lyase (cyclizing; 3',5'-cyclic-AMP-forming), EC 4.6.1.1
   ATP ⇌ diphosphate(3-) + 3',5'-cyclic AMP(1-)  (intracellular)
   Genes: PSEEN_RS24775 [PSEEN5359] or MetaCyc_GJB8_5033_MONOMER or MetaCyc_GJB8_5087_MONOMER

34. Deoxyadenosine 5'-triphosphate:DNA deoxynucleotidyltransferase (DNA-directed), EC 2.7.7.7
   diphosphate(3-) + DNA ⇌ dATP + DNA  (intracellular)
   Genes: dnaN [PSEEN0002] or polA [PSEEN0076] or PSEEN_RS07555 [PSEEN1625] or dnaX [PSEEN1788] or dnaQ [PSEEN3558] or dnaE [PSEEN4205] or PSEEN_RS20585 [PSEEN4444] or holA [PSEEN4815] or PSEEN_RS23725 [PSEEN5130]

35. ATP:dADP phosphotransferase, EC 2.7.4.6
   ATP + dADP ⇌ dATP + ADP  (intracellular)
   Genes: ndk [PSEEN1017] or pyk [PSEEN1147] or pyk [PSEEN1668] or MetaCyc_GJB8_952_MONOMER

36. dATP:pyruvate 2-O-phosphotransferase, EC 2.7.1.40
   pyruvate + dATP ⇌ H(+) + dADP + phosphoenolpyruvate  (intracellular)
   Genes: pyk [PSEEN1147] or pyk [PSEEN1668] or ndk [PSEEN1017]

37. 2'-Deoxyadenosine 5'-diphosphate:oxidized-thioredoxin 2'-oxidoreductase, EC 1.17.4.1
   thioredoxin + ADP ⇌ thioredoxin disulfide + H2O + dADP  (intracellular)
   Genes: PSEEN_RS06205 [PSEEN1335] or PSEEN_RS06210 [PSEEN1337] or MetaCyc_GJB8_1253_MONOMER or MetaCyc_GJB8_1254_MONOMER

38. ATP:dAMP phosphotransferase, EC 2.7.4.11, 2.7.4.3
   dADP + ADP ⇌ ATP + dAMP  (intracellular)
   Genes: adk [PSEEN1265]

39. 2'-Deoxyadenosine 5'-monophosphate phosphohydrolase, EC 3.1.3.5
   H2O + dAMP ⇌ 2'-deoxyadenosine + phosphate  (intracellular)
   Genes: PSEEN_RS09030 [PSEEN1936] or surE [PSEEN4192]

40. ATP:deoxyadenosine 5'-phosphotransferase, EC 2.7.1.74, 2.7.1.76
   H(+) + dAMP + ADP ⇌ ATP + 2'-deoxyadenosine  (intracellular)
   Genes: PSEEN_RS09030 [PSEEN1936] or surE [PSEEN4192]

41. Deoxyadenosine:orthophosphate ribosyltransferase, EC 2.4.2.1, 2.4.2.4
   adenine + 2-deoxy-alpha-D-ribose 1-phosphate(2-) ⇌ 2'-deoxyadenosine + phosphate  (intracellular)

42. dGTP:pyruvate 2-O-phosphotransferase, EC 2.7.1.40
   pyruvate + dGTP(3-) ⇌ H(+) + dGDP + phosphoenolpyruvate  (intracellular)
   Genes: pyk [PSEEN1147] or pyk [PSEEN1668] or ndk [PSEEN1017]

43. ATP:dGDP phosphotransferase, EC 2.7.4.6
   H(+) + ATP + dGDP ⇌ dGTP(3-) + ADP  (intracellular)
   Genes: ndk [PSEEN1017] or pyk [PSEEN1147] or pyk [PSEEN1668] or MetaCyc_GJB8_952_MONOMER

44. Deoxyguanosine 5'-triphosphate:DNA deoxynucleotidyltransferase (DNA-directed), EC 2.7.7.7
   diphosphate(3-) + DNA ⇌ dGTP(3-) + DNA  (intracellular)
   Genes: dnaN [PSEEN0002] or polA [PSEEN0076] or PSEEN_RS07555 [PSEEN1625] or dnaX [PSEEN1788] or dnaQ [PSEEN3558] or dnaE [PSEEN4205] or PSEEN_RS20585 [PSEEN4444] or holA [PSEEN4815] or PSEEN_RS23725 [PSEEN5130]

45. AMP:diphosphate phospho-D-ribosyltransferase, EC 2.4.2.7, 2.4.2.8
   adenine + 5-phosphoribosyl diphosphate ⇌ diphosphate(3-) + AMP  (intracellular)
   Genes: PSEEN_RS08330 [PSEEN1791] or MetaCyc_GJB8_1692_MONOMER

46. Xanthosine-5'-phosphate:ammonia ligase (AMP-forming), EC 6.3.4.1, 6.3.5.2
   2 H(+) + diphosphate(3-) + GMP(3-) + AMP ⇌ NH4(+) + 5'-xanthylate(2-) + ATP  (intracellular)
   Genes: PSEEN_RS07150 [PSEEN1544] or guaA [PSEEN4392] or MetaCyc_GJB8_4171_MONOMER

47. Guanine aminohydrolase, EC 3.5.4.3
   H(+) + H2O + guanine ⇌ NH4(+) + 9H-xanthine  (intracellular)
   Genes: guaD [PSEEN1762] or MetaCyc_GJB8_1663_MONOMER

48. XMP:pyrophosphate phosphoribosyltransferase, EC 2.4.2.22, 2.4.2.8
   9H-xanthine + 5-phosphoribosyl diphosphate ⇌ diphosphate(3-) + 5'-xanthylate(2-)  (intracellular)
   Genes: PSEEN_RS04120 [PSEEN0889] or PSEEN_RS25020 [PSEEN5411] or MetaCyc_GJB8_5136_MONOMER

49. IMP:diphosphate phospho-D-ribosyltransferase, EC 2.4.2.8
   hypoxanthine + 5-phosphoribosyl diphosphate ⇌ diphosphate(3-) + IMP(2-)  (intracellular)
   Genes: PSEEN_RS04120 [PSEEN0889] or MetaCyc_GJB8_828_MONOMER

50. IMP:NAD+ oxidoreductase, EC 1.1.1.205
   H(+) + NADH(2-) + 5'-xanthylate(2-) ⇌ IMP(2-) + H2O + NAD(+)  (intracellular)
   Genes: guaB [PSEEN4393] or MetaCyc_GJB8_2393_MONOMER or MetaCyc_GJB8_4172_MONOMER

51. Inosine 5'-triphosphate pyrophosphohydrolase, EC 3.6.1.-, 3.6.1.19, 3.6.1.8
   H2O + ITP(3-) ⇌ H(+) + diphosphate(3-) + IMP(2-)  (intracellular)
   Genes: mazG [PSEEN1365] or rdgB [PSEEN0312]

52. IMP 1,2-hydrolase (decyclizing), EC 2.1.2.3, 3.5.4.10
   IMP(2-) + H2O ⇌ 5-formamido-1-(5-phospho-D-ribosyl)imidazole-4-carboxamide(2-)  (intracellular)
   Genes: purH [PSEEN4863] or MetaCyc_GJB8_4621_MONOMER

53. 10-Formyltetrahydrofolate:5'-phosphoribosyl-5-amino-4-imidazolecarboxamide formyltransferase, EC 2.1.2.3
   10-formyltetrahydrofolate(2-) + 5-amino-1-(5-phospho-D-ribosyl)imidazole-4-carboxamide(2-) ⇌ 5-formamido-1-(5-phospho-D-ribosyl)imidazole-4-carboxamide(2-) + (6S)-5,6,7,8-tetrahydrofolate  (intracellular)
   Genes: purH [PSEEN4863] or purN [PSEEN1369] or purT [PSEEN4265] or MetaCyc_GJB8_4621_MONOMER

54. 5-formaminoimidazole-4-carboxamide-1-beta-D-ribofuranosyl 5'-monophosphate synthetase, EC 6.3.4.-
   ATP + 5-amino-1-(5-phospho-D-ribosyl)imidazole-4-carboxamide(2-) + formate ⇌ 5-formamido-1-(5-phospho-D-ribosyl)imidazole-4-carboxamide(2-) + ADP + phosphate  (intracellular)
   Genes: purH [PSEEN4863]

55. 10-Formyltetrahydrofolate:5'-phosphoribosylglycinamide formyltransferase, EC 2.1.2.2
   H(+) + N(2)-formyl-N(1)-(5-phospho-D-ribosyl)glycinamide(2-) + (6S)-5,6,7,8-tetrahydrofolate ⇌ 10-formyltetrahydrofolate(2-) + N(1)-(5-phospho-D-ribosyl)glycinamide(1-)  (intracellular)
   Genes: purN [PSEEN1369] or purT [PSEEN4265] or purH [PSEEN4863] or MetaCyc_GJB8_1284_MONOMER

56. 5-Phospho-D-ribosylamine:glycine ligase (ADP-forming), EC 6.3.4.13
   H(+) + N(1)-(5-phospho-D-ribosyl)glycinamide(1-) + ADP + phosphate ⇌ glycine + ATP + 5-phosphonato-D-ribosylaminium(1-)  (intracellular)
   Genes: purD [PSEEN4864] or MetaCyc_GJB8_4622_MONOMER

57. 5'-Inosinate phosphoribohydrolase, EC 3.2.2.12
   hypoxanthine + D-ribose 5-phosphate ⇌ IMP(2-) + H2O  (intracellular)
   Genes: PSEEN_RS04120 [PSEEN0889]

58. GMP:diphosphate 5-phospho-alpha-D-ribosyltransferase, EC 2.4.2.22, 2.4.2.7, 2.4.2.8
   guanine + 5-phosphoribosyl diphosphate ⇌ diphosphate(3-) + GMP(3-)  (intracellular)
   Genes: PSEEN_RS04120 [PSEEN0889] or PSEEN_RS25020 [PSEEN5411] or PSEEN_RS08330 [PSEEN1791] or MetaCyc_GJB8_828_MONOMER

59. Guanosine 5'-monophosphate phosphohydrolase, EC 3.1.3.1, 3.1.3.2, 3.1.3.25, 3.1.3.31, 3.1.3.5, 3.1.3.6, 3.6.1.11
   guanosine + phosphate ⇌ GMP(3-) + H2O  (intracellular)
   Genes: PSEEN_RS09030 [PSEEN1936] or surE [PSEEN4192] or MetaCyc_GJB8_1833_MONOMER

60. GTP diphosphohydrolase (diphosphate-forming), EC 3.5.4.25, 3.6.1.19, 3.6.1.55, 3.6.1.8, 3.6.1.9
   H2O + GTP ⇌ H(+) + diphosphate(3-) + GMP(3-)  (intracellular)
   Genes: mazG [PSEEN1365] or rdgB [PSEEN0312]

61. ATP:sulfate adenylyltransferase, EC 2.7.7.4
   H(+) + ATP + sulfate ⇌ diphosphate(3-) + adenosine 5'-phosphosulfate  (intracellular)
   Genes: cysN [PSEEN4517] or cysD [PSEEN4518] or MetaCyc_GJB8_4296_MONOMER

62. ATP:adenylylsulfate 3'-phosphotransferase, EC 2.7.1.25
   H(+) + 3'-phosphoadenosine-5'-phosphosulfate + ADP ⇌ adenosine 5'-phosphosulfate + ATP  (intracellular)
   Genes: cysC [PSEEN0748] or cysN [PSEEN4517] or cysC [PSEEN5524] or cysQ [PSEEN0246] or MetaCyc_GJB8_697_MONOMER or MetaCyc_GJB8_4295_MONOMER or MetaCyc_GJB8_5243_MONOMER

63. XTP pyrophosphohydrolase, EC 3.6.1.-, 3.6.1.19
   H(+) + diphosphate(3-) + 5'-xanthylate(2-) ⇌ XTP(3-) + H2O  (intracellular)
   Genes: rdgB [PSEEN0312]

64. ATP diphosphohydrolase (diphosphate-forming), EC 3.6.1.8, 6.5.1.1, 6.5.1.3
   H2O + ATP ⇌ H(+) + diphosphate(3-) + AMP  (intracellular)
   Genes: mazG [PSEEN1365]

65. 2'-Deoxyinosine-5'-triphosphate pyrophosphohydrolase, EC 3.6.1.-, 3.6.1.19
   dITP + H2O ⇌ H(+) + diphosphate(3-) + dIMP  (intracellular)
   Genes: rdgB [PSEEN0312]

66. GTP diphosphate-lyase (cyclizing; 3',5'-cyclic-GMP-forming), EC 4.6.1.1, 4.6.1.2
   diphosphate(3-) + 3',5'-cyclic GMP(1-) ⇌ GTP  (intracellular)
   Genes: PSEEN_RS24775 [PSEEN5359]

67. 1-(5'-Phosphoribosyl)-5-amino-4-imidazolecarboxamide:pyrophosphate phosphoribosyltransferase, EC 2.4.2.7
   5-phosphoribosyl diphosphate + 5-amino-4-imidazolecarboxyamide ⇌ diphosphate(3-) + 5-amino-1-(5-phospho-D-ribosyl)imidazole-4-carboxamide(2-)  (intracellular)
   Genes: PSEEN_RS08330 [PSEEN1791]

68. 1-(5'-Phosphoribosyl)-5-amino-4-(N-succinocarboxamide)-imidazole AMP-lyase, EC 4.3.2.2
   (2S)-2-[5-amino-1-(5-O-phosphonato-beta-D-ribosyl)imidazole-4-carboxamido]succinate ⇌ 5-amino-1-(5-phospho-D-ribosyl)imidazole-4-carboxamide(2-) + fumarate(2-)  (intracellular)
   Genes: purB [PSEEN2198] or MetaCyc_GJB8_2084_MONOMER

69. hypoxanthine:NAD+ oxidoreductase, EC 1.1.1.204, 1.17.1.4
   H2O + hypoxanthine + NAD(+) ⇌ H(+) + NADH(2-) + 9H-xanthine  (intracellular)
   Genes: xdhB [PSEEN1764] or xdhA [PSEEN1765] or MetaCyc_GJB8_1665_MONOMER or MetaCyc_GJB8_1666_MONOMER

70. xanthine:NAD+ oxidoreductase, EC 1.1.1.204, 1.17.1.4
   H(+) + NADH(2-) + 7,9-dihydro-1H-purine-2,6,8(3H)-trione ⇌ 9H-xanthine + H2O + NAD(+)  (intracellular)
   Genes: xdhB [PSEEN1764] or xdhA [PSEEN1765]

71. Xanthosine ribohydrolase, EC 3.2.2.1
   H2O + xanthosine ⇌ 9H-xanthine + beta-D-ribose  (intracellular)
   Genes: PSEEN_RS09130 [PSEEN1958]

72. Adenosine ribohydrolase, EC 3.2.2.1, 3.2.2.7, 3.2.2.8
   H2O + adenosine ⇌ adenine + beta-D-ribose  (intracellular)
   Genes: PSEEN_RS09130 [PSEEN1958]

73. Inosine ribohydrolase, EC 3.2.2.1, 3.2.2.2, 3.2.2.8
   H2O + inosine ⇌ hypoxanthine + beta-D-ribose  (intracellular)
   Genes: PSEEN_RS09130 [PSEEN1958]

74. Guanosine ribohydrolase, EC 3.2.2.1, 3.2.2.2, 3.2.2.8
   H2O + guanosine ⇌ guanine + beta-D-ribose  (intracellular)
   Genes: PSEEN_RS09130 [PSEEN1958]

75. guanosine:phosphate alpha-D-ribosyltransferase, EC 2.4.2.1, 2.4.2.15
   guanine + alpha-D-ribose 1-phosphate(2-) ⇌ guanosine + phosphate  (intracellular)

76. Hypoxanthine:oxygen oxidoreductase, EC 1.17.1.4, 1.17.3.2, 1.2.3.11
   H2O + hypoxanthine + dioxygen ⇌ 9H-xanthine + hydrogen peroxide  (intracellular)
   Genes: xdhB [PSEEN1764] or xdhA [PSEEN1765]

77. Xanthine:oxygen oxidoreductase, EC 1.17.3.2
   hydrogen peroxide + 7,9-dihydro-1H-purine-2,6,8(3H)-trione ⇌ 9H-xanthine + H2O + dioxygen  (intracellular)
   Genes: xdhB [PSEEN1764] or xdhA [PSEEN1765]

78. Xanthosine:orthophosphate ribosyltransferase, EC 2.4.2.-, 2.4.2.1
   9H-xanthine + alpha-D-ribose 1-phosphate(2-) ⇌ xanthosine + phosphate  (intracellular)

79. Xanthosine 5'-phosphate phosphohydrolase, EC 3.1.3.5
   H2O + 5'-xanthylate(2-) ⇌ xanthosine + phosphate  (intracellular)
   Genes: PSEEN_RS09030 [PSEEN1936] or surE [PSEEN4192] or MetaCyc_GJB8_1833_MONOMER

80. inosine:phosphate alpha-D-ribosyltransferase, EC 2.4.2.1, 2.4.2.15, 2.4.2.44
   hypoxanthine + alpha-D-ribose 1-phosphate(2-) ⇌ inosine + phosphate  (intracellular)

81. AMP phosphoribohydrolase, EC 3.2.2.4
   adenine + D-ribose 5-phosphate ⇌ AMP + H2O  (intracellular)
   Genes: amn [PSEEN4799] or MetaCyc_GJB8_4562_MONOMER

82. Adenosine:phosphate alpha-D-ribosyltransferase, EC 2.4.2.1, 2.4.2.28
   adenosine + phosphate ⇌ adenine + alpha-D-ribose 1-phosphate(2-)  (intracellular)
   Genes: PSEEN_RS09130 [PSEEN1958]

83. D-Ribose 1,5-phosphomutase, EC 5.4.2.2, 5.4.2.7
   alpha-D-ribose 1-phosphate(2-) ⇌ D-ribose 5-phosphate  (intracellular)
   Genes: pgm [PSEEN2645] or PSEEN_RS25125 [PSEEN5434]

84. ATP:D-ribose-5-phosphate diphosphotransferase, EC 2.7.6.1
   H(+) + AMP + 5-phosphoribosyl diphosphate ⇌ ATP + D-ribose 5-phosphate  (intracellular)
   Genes: PSEEN_RS03975 [PSEEN0857] or MetaCyc_GJB8_798_MONOMER

85. ADP-ribose ribophosphohydrolase, EC 3.6.1.-, 3.6.1.13, 3.6.1.21, 3.6.1.53
   H2O + ADP-D-ribose ⇌ 2 H(+) + AMP + D-ribose 5-phosphate  (intracellular)
   Genes: PSEEN_RS22995 [PSEEN4973] or nudE [PSEEN0245] or MetaCyc_GJB8_220_MONOMER

86. ATP:GDP phosphotransferase, EC 2.7.4.6, 2.7.4.8
   H(+) + GTP + ADP ⇌ ATP + GDP(2-)  (intracellular)
   Genes: ndk [PSEEN1017] or pyk [PSEEN1147] or pyk [PSEEN1668] or MetaCyc_GJB8_952_MONOMER

87. GTP phosphohydrolase, EC 3.6.1.15, 3.6.1.3, 3.6.1.5, 3.6.5.-, 3.6.5.1, 3.6.5.2, 3.6.5.3, 3.6.5.4, 3.6.5.5, 3.6.5.6, 3.6.5.n1
   H(+) + H2O + GTP ⇌ H(+) + GDP(2-) + phosphate  (intracellular)
   Genes: MetaCyc_GJB8_770_MONOMER or MetaCyc_GJB8_441_MONOMER or MetaCyc_GJB8_454_MONOMER

88. (S)-Ureidoglycolate:NADP+ oxidoreductase, EC 1.1.1.154
   H(+) + oxalurate + NADPH ⇌ (-)-ureidoglycolate + NADP(+)  (intracellular)
   Genes: MetaCyc_GJB8_2530_MONOMER

89. 1-(5-Phosphoribosyl)-5-amino-4-carboxyimidazole:L-aspartate ligase (ADP-forming), EC 6.3.2.6
   H(+) + (2S)-2-[5-amino-1-(5-O-phosphonato-beta-D-ribosyl)imidazole-4-carboxamido]succinate + ADP + phosphate ⇌ ATP + L-aspartate(1-) + 5-amino-1-(5-phosphonato-D-ribosyl)imidazole-4-carboxylate  (intracellular)
   Genes: purC [PSEEN4061] or MetaCyc_GJB8_3846_MONOMER

90. 5-carboxyamino-1-(5-phospho-D-ribosyl)imidazole carboxymutase, EC 5.4.99.18
   5-amino-1-(5-phosphonato-D-ribosyl)imidazole-4-carboxylate ⇌ 5-carboxylatoamino-1-(5-O-phosphonato-D-ribosyl)imidazole(3-)  (intracellular)
   Genes: purE [PSEEN5480] or MetaCyc_GJB8_5202_MONOMER

91. ATP:ADP phosphatransferase, EC 2.4.2.12, 2.7.4.6, 3.6.4.10
   ATP + ADP ⇌ ATP + ADP  (intracellular)
   Genes: ndk [PSEEN1017] or pyk [PSEEN1147] or pyk [PSEEN1668]

92. ATP:AMP phosphotransferase, EC 2.7.4.3
   AMP + ATP ⇌ 2 ADP  (intracellular)
   Genes: adk [PSEEN1265] or MetaCyc_GJB8_1191_MONOMER

93. ATP:IDP phosphotransferase, EC 2.7.4.6
   H(+) + ATP + IDP ⇌ ITP(3-) + ADP  (intracellular)
   Genes: ndk [PSEEN1017]

94. 5-hydroxyisourate amidohydrolase, EC 3.5.2.17
   H(+) + 5-hydroxy-2-oxo-4-ureido-2,5-dihydro-1H-imidazole-5-carboxylate ⇌ 5-hydroxyisouric acid + H2O  (intracellular)
   Genes: uraH [PSEEN1686]

95. guanosine 3'-diphosphate 5'-triphosphate 5'-phosphohydrolase, EC 3.6.1.11, 3.6.1.40
   2 H(+) + guanosine 3',5'-bis(diphosphate) + phosphate ⇌ H(+) + guanosine 3'-diphosphate 5'-triphosphate + H2O  (intracellular)
   Genes: ppx [PSEEN5335] or MetaCyc_GJB8_5063_MONOMER

96. ATP:GTP 3'-diphosphotransferase, EC 2.7.6.5
   H(+) + AMP + guanosine 3'-diphosphate 5'-triphosphate ⇌ ATP + GTP  (intracellular)
   Genes: relA [PSEEN1364] or spoT [PSEEN5447] or MetaCyc_GJB8_1279_MONOMER or MetaCyc_GJB8_5169_MONOMER

97. P1,P4-bis(5'-adenosyl)-tetraphosphate nucleotidebisphosphohydrolase, EC 3.6.1.41
   2 H(+) + 2 ADP ⇌ P(1),P(4)-bis(5'-adenosyl) tetraphosphate(4-) + H2O  (intracellular)
   Genes: PSEEN_RS01955 [PSEEN0426] or MetaCyc_GJB8_391_MONOMER

98. ATP phosphohydrolase, EC 3.6.3.6
   H2O + ATP ⇌ H(+) + ADP + phosphate  (intracellular)
   Genes: mazG [PSEEN1365] or MetaCyc_GJB8_4288_MONOMER or MetaCyc_GJB8_2211_MONOMER or MetaCyc_GJB8_2699_MONOMER or MetaCyc_GJB8_3761_MONOMER or MetaCyc_GJB8_4677_MONOMER or MetaCyc_GJB8_5135_MONOMER or MetaCyc_GJB8_5177_MONOMER or MetaCyc_GJB8_731_MONOMER or MetaCyc_GJB8_1875_MONOMER

99. ATP:dIDP phosphotransferase, EC 2.7.4.6
   dIDP + ATP ⇌ dITP + ADP  (intracellular)
   Genes: ndk [PSEEN1017]

100. ATP:adenosine 5'-phosphotransferase, EC 2.7.1.20, 2.7.1.74
   H(+) + AMP + ADP ⇌ adenosine + ATP  (intracellular)
   Genes: PSEEN_RS09030 [PSEEN1936] or surE [PSEEN4192]

101. Adenosine 5'-monophosphate phosphohydrolase, EC 3.1.3.1, 3.1.3.2, 3.1.3.31, 3.1.3.5, 3.1.3.6, 3.6.1.11, 3.6.1.5, 3.6.1.9
   adenosine + phosphate ⇌ AMP + H2O  (intracellular)
   Genes: PSEEN_RS09030 [PSEEN1936] or surE [PSEEN4192] or MetaCyc_GJB8_1833_MONOMER

102. Allantoin amidohydrolase, EC 3.5.2.5
   H2O + Allantoin ⇌ H(+) + allantoate  (intracellular)
   Genes: MetaCyc_GJB8_3084_MONOMER

103. Carbamoyl-phosphate:oxamate carbamoyltransferase, EC 2.1.3.5
   oxalurate + phosphate ⇌ carbamoyl phosphate(2-) + oxamate  (intracellular)

Genes: pyk, ndk, ppsA, MetaCyc_GJB8_1077_MONOMER, MetaCyc_GJB8_1572_MONOMER, PSEEN_RS03975, MetaCyc_GJB8_798_MONOMER, pgm, PSEEN_RS25125, PSEEN_RS06205, PSEEN_RS06210, PSEEN_RS13540, MetaCyc_GJB8_2773_MONOMER, purF, MetaCyc_GJB8_1598_MONOMER, purD, MetaCyc_GJB8_4622_MONOMER, purN, purT, purH, MetaCyc_GJB8_1284_MONOMER, purM, MetaCyc_GJB8_1285_MONOMER, MetaCyc_GJB8_4621_MONOMER, purB, MetaCyc_GJB8_2084_MONOMER, purC, MetaCyc_GJB8_3846_MONOMER, pnp, PSEEN_RS24775, MetaCyc_GJB8_5033_MONOMER, MetaCyc_GJB8_5087_MONOMER, rpoB, rpoC, PSEEN_RS02400, rpoZ, dnaN, polA, PSEEN_RS07555, dnaX, dnaQ, dnaE, PSEEN_RS20585, holA, PSEEN_RS23725, MetaCyc_GJB8_952_MONOMER, MetaCyc_GJB8_1253_MONOMER, MetaCyc_GJB8_1254_MONOMER, adk, MetaCyc_GJB8_1191_MONOMER, PSEEN_RS22835, MetaCyc_GJB8_4690_MONOMER, PSEEN_RS09030, surE, MetaCyc_GJB8_1833_MONOMER, PSEEN_RS08330, MetaCyc_GJB8_1692_MONOMER, PSEEN_RS03145, MetaCyc_GJB8_631_MONOMER, amn, MetaCyc_GJB8_4562_MONOMER, PSEEN_RS09130, guaB, MetaCyc_GJB8_2393_MONOMER, MetaCyc_GJB8_4172_MONOMER, PSEEN_RS07150, guaA, MetaCyc_GJB8_4171_MONOMER, MetaCyc_GJB8_3809_MONOMER, MetaCyc_GJB8_5165_MONOMER, MetaCyc_GJB8_1446_MONOMER, PSEEN_RS04120, MetaCyc_GJB8_828_MONOMER, PSEEN_RS25020, MetaCyc_GJB8_5136_MONOMER, gmk, MetaCyc_GJB8_5163_MONOMER, guaD, MetaCyc_GJB8_1663_MONOMER, PSEEN_RS09745, PSEEN_RS09750, ureC, MetaCyc_GJB8_1986_MONOMER, MetaCyc_GJB8_1987_MONOMER, MetaCyc_GJB8_1988_MONOMER, PSEEN_RS07845, MetaCyc_GJB8_1586_MONOMER, uraH, spoT, MetaCyc_GJB8_5169_MONOMER, ppx, MetaCyc_GJB8_5063_MONOMER, relA, MetaCyc_GJB8_1279_MONOMER, PSEEN_RS01955, MetaCyc_GJB8_391_MONOMER, cysN, cysD, MetaCyc_GJB8_4296_MONOMER, cysC, cysQ, MetaCyc_GJB8_697_MONOMER, MetaCyc_GJB8_4295_MONOMER, MetaCyc_GJB8_5243_MONOMER, xdhB, xdhA, MetaCyc_GJB8_1665_MONOMER, MetaCyc_GJB8_1666_MONOMER, purL, MetaCyc_GJB8_4166_MONOMER, mazG, rdgB, PSEEN_RS17350, MetaCyc_GJB8_3564_MONOMER, MetaCyc_GJB8_4288_MONOMER, MetaCyc_GJB8_2211_MONOMER, MetaCyc_GJB8_2699_MONOMER, MetaCyc_GJB8_3761_MONOMER, MetaCyc_GJB8_4677_MONOMER, MetaCyc_GJB8_5135_MONOMER, MetaCyc_GJB8_5177_MONOMER, MetaCyc_GJB8_731_MONOMER, MetaCyc_GJB8_1875_MONOMER, PSEEN_RS22995, nudE, MetaCyc_GJB8_220_MONOMER, arcC, MetaCyc_GJB8_4208_MONOMER, PSEEN_RS25345, MetaCyc_GJB8_5201_MONOMER, purE, MetaCyc_GJB8_5202_MONOMER, MetaCyc_GJB8_3084_MONOMER, MetaCyc_GJB8_2530_MONOMER, MetaCyc_GJB8_4046_MONOMER, MetaCyc_GJB8_770_MONOMER, MetaCyc_GJB8_441_MONOMER, MetaCyc_GJB8_454_MONOMER, MetaCyc_GJB8_3086_MONOMER